One subsystem of Lactobacillus acidophilus DSM 20079 = JCM 1132 = NBRC 13951 (Tjmoutinho/Lactobacillus), a genome-scale metabolic model of Lactobacillus acidophilus DSM 20079 = JCM 1132 = NBRC 13951 = CIP 76.13: 9 reactions and 8 genes.
The model file names no subsystems; reactions are grouped by the subsystem or pathway that their identifiers have in BiGG, VMH, KEGG or MetaCyc, so a group may be only a fragment of its pathway.

- ATP + Mevalonic acid <=> ADP + H+ + 5-phosphomevalonate in the cytosol. ATP:(R)-mevalonate 5-phosphotransferase (EC 2.7.1.36), encoded by 1423717_._3_._peg_._883 or 1423717_._3_._peg_._446.
- ATP + H+ + 5-phosphomevalonate <=> ADP + 5-diphosphomevalonate in the cytosol. ATP:(R)-5-phosphomevalonate phosphotransferase (EC 2.7.4.2), encoded by 1423717_._3_._peg_._885.
- ATP + 5-diphosphomevalonate => ADP + Phosphate + CO2 + Isopentenyldiphosphate in the cytosol. ATP:(R)-5-diphosphomevalonate carboxy-lyase (adding ATP; isopentenyl-diphosphate-forming) (EC 4.1.1.33), encoded by 1423717_._3_._peg_._884.
- Isopentenyldiphosphate <=> DMAPP in the cytosol. Isopentenyl-diphosphate delta3-delta2-isomerase (EC 5.3.3.2), encoded by 1423717_._3_._peg_._886.
- Isopentenyldiphosphate + DMAPP => PPi + H+ + Geranyldiphosphate in the cytosol. Dimethylallyl-diphosphate:isopentenyl-diphosphate (EC 2.5.1.1), encoded by 1423717_._3_._peg_._1356.
- Isopentenyldiphosphate + Geranyldiphosphate => PPi + H+ + Farnesyldiphosphate in the cytosol. Geranyl-diphosphate:isopentenyl-diphosphate geranyltrans-transferase (EC 2.5.1.10), encoded by 1423717_._3_._peg_._1356 or 1423717_._3_._peg_._1356.
- 8 Isopentenyldiphosphate + Farnesyldiphosphate <=> 8 PPi + 8 H+ + Bactoprenyl diphosphate in the cytosol. Undecaprenyl diphosphate synthase (EC 2.5.1.31), encoded by 1423717_._3_._peg_._975.
- 3 Isopentenyldiphosphate + Farnesyldiphosphate => 3 PPi + 3 H+ + all-trans-Hexaprenyl diphosphate in the cytosol. (2E,6E)-farnesyl-diphosphate:isopentenyl-diphosphate farnesyltranstransferase (adding 3 isopentenyl units) (EC 2.5.1.83), no gene assigned.
- 2 NAD + CoA + Mevalonic acid <=> 2 NADH + 2 H+ + HMG-CoA in the cytosol. (R)-Mevalonate:NAD+ oxidoreductase (CoA-acetylating) (EC 1.1.1.88), encoded by 1423717_._3_._peg_._8.

Subsystem: Terpenoid backbone biosynthesis